One subsystem of SRR9219941.asm1 (Gibbons-Lab/2021_microbiome_course_data), a genome-scale metabolic model of an organism or community that the file does not name: 405 reactions and 336 genes (part 1 of 3).
The model file names no subsystems; reactions are grouped by the subsystem or pathway that their identifiers have in BiGG, VMH, KEGG or MetaCyc, so a group may be only a fragment of its pathway.

- 1,2-Diacyl-sn-glycerol (ditetradecanoyl, n-C14:0) [periplasm] → 1,2-Diacyl-sn-glycerol (ditetradecanoyl, n-C14:0) [cytosol]. 1,2 diacylglycerol transport via flipping (periplasm to cytoplasm, n-C14:0), no gene assigned.
- 1,2-Diacyl-sn-glycerol (dihexadecanoyl, n-C16:0) [periplasm] → 1,2-Diacyl-sn-glycerol (dihexadecanoyl, n-C16:0) [cytosol]. 1,2 diacylglycerol transport via flipping (periplasm to cytoplasm, n-C16:0), no gene assigned.
- 1,2-Diacyl-sn-glycerol (dioctadecanoyl, n-C18:0) [periplasm] → 1,2-Diacyl-sn-glycerol (dioctadecanoyl, n-C18:0) [cytosol]. 1,2 diacylglycerol transport via flipping (periplasm to cytoplasm, n-C18:0), no gene assigned.
- 1,2-Diacyl-sn-glycerol (dioctadec-11-enoyl, n-C18:1) [periplasm] → 1,2-Diacyl-sn-glycerol (dioctadec-11-enoyl, n-C18:1) [cytosol]. 1,2 diacylglycerol transport via flipping (periplasm to cytoplasm, n-C18:1), no gene assigned.
- (R)-Propane-1,2-diol [periplasm] ⇌ (R)-Propane-1,2-diol [cytosol]. (R)-Propane-1,2-diol facilitated transport (periplasm), encoded by k141_2_76.
- (S)-Propane-1,2-diol [periplasm] ⇌ (S)-Propane-1,2-diol [cytosol]. (S)-Propane-1,2-diol facilitated transport (periplasm), encoded by k141_2_76.
- 1,4-alpha-D-glucan [periplasm] + ATP [cytosol] + H2O [cytosol] → 1,4-alpha-D-glucan [cytosol] + ADP [cytosol] + H+ [cytosol] + Phosphate [cytosol]. 1,4-alpha-D-glucan transport via ABC system (periplasm), encoded by k141_223_91 and k141_223_93 and k141_223_94 and k141_223_95.
- 2,3-diaminopropionate [periplasm] + H+ [periplasm] → 2,3-diaminopropionate [cytosol] + H+ [cytosol]. 2,3-diaminopropionate transport in via proton symport, no gene assigned.
- 2,5-diketo-D-gluconate [periplasm] + H+ [periplasm] → 2,5-diketo-D-gluconate [cytosol] + H+ [cytosol]. 2 5 diketo D gluconate transport via proton symport  reversible  periplasm, no gene assigned.
- 2-dodecanoyl-sn-glycerol 3-phosphate [periplasm] → 2-dodecanoyl-sn-glycerol 3-phosphate [cytosol]. 2-Acyl-sn-glycero-3-phosphatidate (n-C12:0) transporter via facilitated diffusion (periplasm), encoded by k141_254_19.
- 2-tetradec-7-enoyl-sn-glycerol 3-phosphate [periplasm] → 2-tetradec-7-enoyl-sn-glycerol 3-phosphate [cytosol]. 2-Acyl-sn-glycero-3-phosphatidate (n-C14:1) transporter via facilitated diffusion (periplasm), encoded by k141_254_19.
- 2-hexadec-9-enoyl-sn-glycerol 3-phosphate [periplasm] → 2-hexadec-9-enoyl-sn-glycerol 3-phosphate [cytosol]. 2-Acyl-sn-glycero-3-phosphatidate (n-C16:1) transporter via facilitated diffusion (periplasm), encoded by k141_254_19.
- 2-Acyl-sn-glycero-3-phosphoethanolamine (n-C12:0) [periplasm] → 2-Acyl-sn-glycero-3-phosphoethanolamine (n-C12:0) [cytosol]. 2-Acyl-sn-glycero-3-phosphoethanolamine (n-C12:0) transporter via facilitated diffusion (periplasm), encoded by k141_254_19.
- 2-Acyl-sn-glycero-3-phosphoethanolamine (n-C14:0) [periplasm] → 2-Acyl-sn-glycero-3-phosphoethanolamine (n-C14:0) [cytosol]. 2-Acyl-sn-glycero-3-phosphoethanolamine (n-C14:0) transporter via facilitated diffusion (periplasm), encoded by k141_254_19.
- 2-Acyl-sn-glycero-3-phosphoethanolamine (n-C14:1) [periplasm] → 2-Acyl-sn-glycero-3-phosphoethanolamine (n-C14:1) [cytosol]. 2-Acyl-sn-glycero-3-phosphoethanolamine (n-C14:1) transporter via facilitated diffusion (periplasm), encoded by k141_254_19.
- 2-Acyl-sn-glycero-3-phosphoethanolamine (n-C16:0) [periplasm] → 2-Acyl-sn-glycero-3-phosphoethanolamine (n-C16:0) [cytosol]. 2-Acyl-sn-glycero-3-phosphoethanolamine (n-C16:0) transporter via facilitated diffusion (periplasm), encoded by k141_254_19.
- 2-Acyl-sn-glycero-3-phosphoethanolamine (n-C16:1) [periplasm] → 2-Acyl-sn-glycero-3-phosphoethanolamine (n-C16:1) [cytosol]. 2-Acyl-sn-glycero-3-phosphoethanolamine (n-C16:1) transporter via facilitated diffusion (periplasm), encoded by k141_254_19.
- 2-Acyl-sn-glycero-3-phosphoethanolamine (n-C18:0) [periplasm] → 2-Acyl-sn-glycero-3-phosphoethanolamine (n-C18:0) [cytosol]. 2-Acyl-sn-glycero-3-phosphoethanolamine (n-C18:0) transporter via facilitated diffusion (periplasm), encoded by k141_254_19.
- 2-Acyl-sn-glycero-3-phosphoethanolamine (n-C18:1) [periplasm] → 2-Acyl-sn-glycero-3-phosphoethanolamine (n-C18:1) [cytosol]. 2-Acyl-sn-glycero-3-phosphoethanolamine (n-C18:1) transporter via facilitated diffusion (periplasm), encoded by k141_254_19.
- 2-Acyl-sn-glycero-3-phosphoglycerol (n-C12:0) [periplasm] → 2-Acyl-sn-glycero-3-phosphoglycerol (n-C12:0) [cytosol]. 2-Acyl-sn-glycero-3-phosphoglycerol (n-C12:0) transporter via facilitated diffusion (periplasm), encoded by k141_254_19.
- 2-Acyl-sn-glycero-3-phosphoglycerol (n-C14:0) [periplasm] → 2-Acyl-sn-glycero-3-phosphoglycerol (n-C14:0) [cytosol]. 2-Acyl-sn-glycero-3-phosphoglycerol (n-C14:0) transporter via facilitated diffusion (periplasm), encoded by k141_254_19.
- 2-Acyl-sn-glycero-3-phosphoglycerol (n-C14:1) [periplasm] → 2-Acyl-sn-glycero-3-phosphoglycerol (n-C14:1) [cytosol]. 2-Acyl-sn-glycero-3-phosphoglycerol (n-C14:1) transporter via facilitated diffusion (periplasm), encoded by k141_254_19.
- 2-Acyl-sn-glycero-3-phosphoglycerol (n-C16:0) [periplasm] → 2-Acyl-sn-glycero-3-phosphoglycerol (n-C16:0) [cytosol]. 2-Acyl-sn-glycero-3-phosphoglycerol (n-C16:0) transporter via facilitated diffusion (periplasm), encoded by k141_254_19.
- 2-Acyl-sn-glycero-3-phosphoglycerol (n-C16:1) [periplasm] → 2-Acyl-sn-glycero-3-phosphoglycerol (n-C16:1) [cytosol]. 2-Acyl-sn-glycero-3-phosphoglycerol (n-C16:1) transporter via facilitated diffusion (periplasm), encoded by k141_254_19.
- 2-Acyl-sn-glycero-3-phosphoglycerol (n-C18:0) [periplasm] → 2-Acyl-sn-glycero-3-phosphoglycerol (n-C18:0) [cytosol]. 2-Acyl-sn-glycero-3-phosphoglycerol (n-C18:0) transporter via facilitated diffusion (periplasm), encoded by k141_254_19.
- 2-Acyl-sn-glycero-3-phosphoglycerol (n-C18:1) [periplasm] → 2-Acyl-sn-glycero-3-phosphoglycerol (n-C18:1) [cytosol]. 2-Acyl-sn-glycero-3-phosphoglycerol (n-C18:1) transporter via facilitated diffusion (periplasm), encoded by k141_254_19.
- D-Glycerate 2-phosphate [periplasm] + Phosphate [cytosol] → D-Glycerate 2-phosphate [cytosol] + Phosphate [periplasm]. D Glycerate 2 phosphate phosphate antiporter periplasm, encoded by k141_185_139.
- 3-Methylbutanoic acid [periplasm] + H+ [periplasm] → 3-Methylbutanoic acid [cytosol] + H+ [cytosol]. H+/Isovalerate symport (periplasm), encoded by k141_223_56.
- 3-Methylbutanoic acid [periplasm] + Sodium [periplasm] → 3-Methylbutanoic acid [cytosol] + Sodium [cytosol]. Na+/Isovalerate symport (periplasm), encoded by k141_223_56.
- 3-Oxoadipate [periplasm] + H+ [periplasm] → 3-Oxoadipate [cytosol] + H+ [cytosol]. 3OXOADPt LPAREN pp RPAREN, encoded by k141_213_39.
- 3-Phospho-D-glycerate [periplasm] + Phosphate [cytosol] → 3-Phospho-D-glycerate [cytosol] + Phosphate [periplasm]. 3 Phospho D glycerate phosphate antiporter periplasm, encoded by k141_185_139.
- 4-aminobenzoyl-glutamate [periplasm] + H+ [periplasm] → 4-aminobenzoyl-glutamate [cytosol] + H+ [cytosol]. P-aminobenzoyl glutamate:H+ symporter, encoded by k141_224_11.
- 4-Hydroxyphenylacetate [periplasm] + H+ [periplasm] → 4-Hydroxyphenylacetate [cytosol] + H+ [cytosol]. 4 hydroxyphenylacetate transport in via proton symport periplasm, encoded by k141_185_132.
- 4 Hydroxyphenylacetic acid C8H8O3 [periplasm] + H+ [periplasm] → 4 Hydroxyphenylacetic acid C8H8O3 [cytosol] + H+ [cytosol]. 4 hydroxyphenylacetate transport in via proton symport periplasm, encoded by k141_185_132.
- 4-Hydroxy-L-threonine [periplasm] + H+ [periplasm] → 4-Hydroxy-L-threonine [cytosol] + H+ [cytosol]. 4-hydroxy-L-threonine transport, encoded by k141_105_47.
- 5-Dehydro-D-gluconate [periplasm] + H+ [periplasm] → 5-Dehydro-D-gluconate [cytosol] + H+ [cytosol]. 5-Dehydro-D-gluconate transport via proton symport, reversible (periplasm), encoded by k141_79_9.
- 5-Methylthio-D-ribose [periplasm] + H+ [periplasm] → 5-Methylthio-D-ribose [cytosol] + H+ [cytosol]. 5-Methylthio-D-ribose transport via proton symport (periplasm), no gene assigned.
- Acetoacetate [periplasm] + H+ [periplasm] → Acetoacetate [cytosol] + H+ [cytosol]. Acetoacetate transport via proton symport  (periplasm), encoded by k141_122_124.
- Acetaldehyde [periplasm] ⇌ Acetaldehyde [cytosol]. Acetaldehyde reversible transport (periplasm), spontaneous (no gene).
- N-Acetylneuraminate [periplasm] + H+ [periplasm] → N-Acetylneuraminate [cytosol] + H+ [cytosol]. N-acetylneuraminate proton symport (periplasm), encoded by k141_221_11.
- Cis-Aconitate [periplasm] → Cis-Aconitate [cytosol]. Cisaconitate transport periplasm, no gene assigned.
- O-Acetyl-L-serine [cytosol] → O-Acetyl-L-serine [periplasm]. O-Acetyl-L-serine export via facilitated transport, encoded by k141_213_30 or k141_91_15.
- Acetate [periplasm] + H+ [periplasm] → Acetate [cytosol] + H+ [cytosol]. Acetate reversible transport via proton symport (periplasm), encoded by k141_172_76 or k141_223_56.
- Acetate [periplasm] + Sodium [periplasm] → Acetate [cytosol] + Sodium [cytosol]. Na+/Acetate symport (periplasm), encoded by k141_223_56.
- Acetate [periplasm] + 2 H+ [periplasm] → Acetate [cytosol] + 2 H+ [cytosol]. Acetate transport in via proton symport, encoded by k141_88_35.
- Adenine [periplasm] + H+ [periplasm] → Adenine [cytosol] + H+ [cytosol]. Adenine transport via proton symport (reversible) (periplasm), encoded by k141_121_60 or k141_121_70 or k141_30_3.
- Adenosine [periplasm] + H+ [periplasm] → Adenosine [cytosol] + H+ [cytosol]. Adenosine transport in via proton symport (periplasm), encoded by k141_157_4 or k141_185_1.
- 2-Aminoethylphosphonate [periplasm] + ATP [cytosol] + H2O [cytosol] → 2-Aminoethylphosphonate [cytosol] + ADP [cytosol] + H+ [cytosol] + Phosphate [cytosol]. AEP transport via ABC system periplasm, encoded by k141_39_5 or (k141_172_132 and k141_58_41) or (k141_223_16 and k141_223_17 and k141_223_18).
- Aminoimidazole-riboside [periplasm] ⇌ Aminoimidazole-riboside [cytosol]. Aminoimidazole riboside facilitated transport periplasm, no gene assigned.
- 2-Oxoglutarate [periplasm] + H+ [periplasm] → 2-Oxoglutarate [cytosol] + H+ [cytosol]. 2-oxoglutarate reversible transport via symport (periplasm), encoded by k141_213_39.
- D-Alanyl-D-alanine [periplasm] + ATP [cytosol] + H2O [cytosol] → ADP [cytosol] + D-Alanyl-D-alanine [cytosol] + H+ [cytosol] + Phosphate [cytosol]. D-alanyl-D-alanine (DalaDala) transport via ABC system (periplasm), encoded by (k141_14_10 and k141_14_11 and k141_14_12 and k141_14_8) or (k141_14_10 and k141_14_11 and k141_14_12 and k141_14_8 and k141_14_9) or (k141_88_18 and k141_88_19 and k141_88_20 and k141_88_21 and k141_88_22).
- Allantoin [periplasm] + H+ [periplasm] → Allantoin [cytosol] + H+ [cytosol]. Allantoin transport in via proton symport (periplasm), encoded by k141_27_13.
- D-Allose [periplasm] + ATP [cytosol] + H2O [cytosol] → ADP [cytosol] + D-Allose [cytosol] + H+ [cytosol] + Phosphate [cytosol]. D-allose transport via ABC system (periplasm), encoded by k141_223_33 and k141_223_34 and k141_223_35.
- Ampicillin [periplasm] → Ampicillin [cytosol]. Ampicilin transport  periplasm, no gene assigned.
- L-Asparagine [periplasm] + H+ [periplasm] → L-Asparagine [cytosol] + H+ [cytosol]. L-asparagine reversible transport via proton symport (periplasm), encoded by k141_72_9.
- Arsenite [cytosol] + ATP [cytosol] + H2O [cytosol] → ADP [cytosol] + Arsenite [periplasm] + H+ [cytosol] + Phosphate [cytosol]. Arsenite efflux via ATP hydrolysis (periplasm) (EC 3.6.3.16), encoded by k141_126_16.
- Arsenate [periplasm] + H+ [periplasm] → Arsenate [cytosol] + H+ [cytosol]. Arsenate reversible transport via symport (periplasm), encoded by k141_126_26 or k141_184_51.
- L-Aspartate [periplasm] + ATP [cytosol] + H2O [cytosol] → ADP [cytosol] + L-Aspartate [cytosol] + H+ [cytosol] + Phosphate [cytosol]. L-aspartate transport via ABC system (periplasm) (EC 3.6.3.21), encoded by (k141_221_54 and k141_221_55 and k141_221_56 and k141_221_57) or (k141_45_72 and k141_45_73 and k141_45_74 and k141_45_75).
- L-Aspartate [periplasm] ⇌ L-Aspartate [cytosol]. L-aspartate uptake via facillitated diffusion, encoded by k141_230_11.
- L-Aspartate [periplasm] + Succinate [cytosol] ⇌ L-Aspartate [cytosol] + Succinate [periplasm]. Succinate:aspartate antiporter (periplasm), encoded by k141_45_41 or k141_63_5 or k141_79_134.
- Succinate [periplasm] ⇌ Succinate [cytosol]. Succinate transport via diffusion in (periplasm), encoded by k141_230_11.
- Citrate [periplasm] + Succinate [cytosol] → Citrate [cytosol] + Succinate [periplasm]. Citrate transport via succinate antiport (periplasm), encoded by k141_45_32.
- 2 H+ [periplasm] + Succinate [periplasm] → 2 H+ [cytosol] + Succinate [cytosol]. Succinate transport via proton symport (2 H) (periplasm), encoded by k141_172_76 or k141_88_35.
- Fumarate [periplasm] + Succinate [cytosol] ⇌ Fumarate [cytosol] + Succinate [periplasm]. Succinate:fumarate antiporter (periplasm), encoded by k141_45_41 or k141_63_5 or k141_79_134.
- Fumarate [periplasm] ⇌ Fumarate [cytosol]. Fumarate transport via diffusion in (periplasm), encoded by k141_230_11.
- 3 H+ [periplasm] + Succinate [periplasm] → 3 H+ [cytosol] + Succinate [cytosol]. Succintate transport via proton symport (3 H) (periplasm), encoded by k141_63_5 or k141_79_134.
- L-Malate [periplasm] + Succinate [cytosol] ⇌ L-Malate [cytosol] + Succinate [periplasm]. Succinate:malate antiporter (periplasm), encoded by k141_45_41 or k141_63_5 or k141_79_134.
- Succinate [cytosol] + D-tartrate [periplasm] ⇌ Succinate [periplasm] + D-tartrate [cytosol]. Succinate:D-tartrate antiporter (periplasm), encoded by k141_63_5.
- Succinate [cytosol] + L-tartrate [periplasm] ⇌ Succinate [periplasm] + L-tartrate [cytosol]. Tartrate/succinate antiporter (periplasm), encoded by k141_44_24.
- L-Aspartate [periplasm] + 2 H+ [periplasm] → L-Aspartate [cytosol] + 2 H+ [cytosol]. Aspartate transport via proton symport (2 H) (periplasm), encoded by k141_88_35.
- L-Aspartate [periplasm] + 3 H+ [periplasm] → L-Aspartate [cytosol] + 3 H+ [cytosol]. L-asparate transport via proton symport (3 H) (periplasm), encoded by k141_63_5 or k141_79_134.
- L-Aspartate [periplasm] + H+ [periplasm] → L-Aspartate [cytosol] + H+ [cytosol]. L-aspartate transport in via proton symport (periplasm), encoded by k141_223_46.
- Beta-Alanine [periplasm] + H+ [periplasm] → Beta-Alanine [cytosol] + H+ [cytosol]. Beta-alanine transport in via proton symport (periplasm), encoded by k141_165_92 or k141_77_32 or k141_79_58.
- ATP [cytosol] + Butanesulfonate [periplasm] + H2O [cytosol] → ADP [cytosol] + Butanesulfonate [cytosol] + H+ [cytosol] + Phosphate [cytosol]. Butanesulfonate transport via ABC system (periplasm), encoded by k141_58_119 or k141_89_126 or (k141_58_116 and k141_58_119) or (k141_89_125 and k141_89_126) or (k141_58_116 and k141_58_117 and k141_58_119) or (k141_89_125 and k141_89_126 and k141_89_127).
- Butyrate (n-C4:0) [periplasm] + H+ [periplasm] → Butyrate (n-C4:0) [cytosol] + H+ [cytosol]. Butyrate transport via proton symport, reversible (periplasm), encoded by k141_122_124 or k141_223_56.
- Butyrate (n-C4:0) [periplasm] + Sodium [periplasm] → Butyrate (n-C4:0) [cytosol] + Sodium [cytosol]. Butyrate transport via sodium symport (periplasm), encoded by k141_223_56.
- Benzoate [periplasm] + H+ [periplasm] → Benzoate [cytosol] + H+ [cytosol]. Benzoate transport in via proton symport (periplasm), encoded by k141_89_135.
- Benzoate [periplasm] + 2 H+ [periplasm] → Benzoate [cytosol] + 2 H+ [cytosol]. Benzoate transport in via proton symport  2H, encoded by k141_88_35.
- ATP [cytosol] + Calcium [periplasm] + H2O [cytosol] → ADP [cytosol] + Calcium [cytosol] + H+ [cytosol] + Phosphate [cytosol]. Calcium transport via ABC system (periplasm) (EC 3.6.3.8), encoded by k141_79_29.
- ATP [cytosol] + Cys Gly [periplasm] + H2O [cytosol] → ADP [cytosol] + Cys Gly [cytosol] + H+ [cytosol] + Phosphate [cytosol]. L-Cysteinylglycine (Cys-Gly) transport via ABC system (periplasm), encoded by k141_88_18 and k141_88_19 and k141_88_20 and k141_88_21 and k141_88_22.
- Citrate [periplasm] + H+ [periplasm] → Citrate [cytosol] + H+ [cytosol]. Citrate proton symport periplasm, encoded by k141_213_39 or k141_75_11.
- Chloramphenicol [periplasm] → Chloramphenicol [cytosol]. Chloramphenicol transport via diffusion  periplasm to cytosol, no gene assigned.
- CO2 [periplasm] ⇌ CO2 [cytosol]. CO2 transporter via diffusion (periplasm), spontaneous (no gene).
- ATP [cytosol] + Coprogen [periplasm] + H2O [cytosol] → ADP [cytosol] + Coprogen [cytosol] + H+ [cytosol] + Phosphate [cytosol]. Coprogen transport via ABC system (periplasm), encoded by k141_172_214 and k141_172_215 and k141_172_216.
- Creatine cytosol [periplasm] + H+ [periplasm] → Creatine cytosol [cytosol] + H+ [cytosol]. Creatine transport via proton symport  reversible  periplasm, encoded by k141_223_11.
- ATP [cytosol] + L-Carnitine [periplasm] + H2O [cytosol] → ADP [cytosol] + L-Carnitine [cytosol] + H+ [cytosol] + Phosphate [cytosol]. L-carnitine transport via ABC system (periplasm), encoded by (k141_122_31 and k141_122_32) or (k141_165_77 and k141_165_78) or (k141_165_76 and k141_165_77 and k141_165_78).
- L-Carnitine [periplasm] + H+ [periplasm] → L-Carnitine [cytosol] + H+ [cytosol]. L-carnitine outward transport (H+ antiport), encoded by k141_223_11.
- L-Carnitine [periplasm] + Gamma-butyrobetaine [cytosol] → L-Carnitine [cytosol] + Gamma-butyrobetaine [periplasm]. Carnitine/butyrobetaine antiporter (periplasm), encoded by k141_172_107.
- Cytosine [periplasm] + H+ [periplasm] → Cytosine [cytosol] + H+ [cytosol]. Cytosine transport in via proton symport (periplasm), encoded by k141_89_152.
- ATP [cytosol] + Crotonobetaine [periplasm] + H2O [cytosol] → ADP [cytosol] + Crotonobetaine [cytosol] + H+ [cytosol] + Phosphate [cytosol]. Crotonobetaine transport via ABC system (periplasm), encoded by k141_165_76 and k141_165_77 and k141_165_78.
- Crotonobetaine [periplasm] + H+ [periplasm] ⇌ Crotonobetaine [cytosol] + H+ [cytosol]. Cronobetaine outward transport (H+ antiport), encoded by k141_223_11.
- ATP [cytosol] + Copper [periplasm] + H2O [cytosol] → ADP [cytosol] + Copper [cytosol] + H+ [cytosol] + Phosphate [cytosol]. Copper transport via ABC system (periplasm) (EC 3.6.3.4), encoded by k141_89_14 or (k141_199_4 and k141_265_64).
- Hydrogen cyanide [periplasm] + H+ [periplasm] → Hydrogen cyanide [cytosol] + H+ [cytosol]. Cyanate transport via proton symport  periplasm, encoded by k141_202_7 or k141_89_147.
- Cyanate [periplasm] + H+ [periplasm] → Cyanate [cytosol] + H+ [cytosol]. Cyanate transport via proton symport (periplasm), encoded by k141_89_147.
- ATP [cytosol] + D-Cysteine [periplasm] + H2O [cytosol] → ADP [cytosol] + D-Cysteine [cytosol] + H+ [cytosol] + Phosphate [cytosol]. D-cysteine uptake via ABC system (periplasm), no gene assigned.
- Cytidine [periplasm] + H+ [periplasm] → Cytidine [cytosol] + H+ [cytosol]. Cytidine transport in via proton symport (periplasm), encoded by k141_157_4 or k141_185_1.
- Carbon monoxide [periplasm] ⇌ Carbon monoxide [cytosol]. Co transport via diffusion (periplasm to cytosol), spontaneous (no gene).
- Deoxyadenosine [periplasm] + H+ [periplasm] → Deoxyadenosine [cytosol] + H+ [cytosol]. Deoxyadenosine transport in via proton symport (periplasm), encoded by k141_157_4 or k141_185_1.
- D-Alanine [periplasm] + ATP [cytosol] + H2O [cytosol] → ADP [cytosol] + D-Alanine [cytosol] + H+ [cytosol] + Phosphate [cytosol]. D-alanine transport via ABC peptide transporter, encoded by k141_261_24 and k141_261_27 and k141_261_28 and k141_261_29 and k141_261_30.
- D-Alanine [periplasm] + H+ [periplasm] → D-Alanine [cytosol] + H+ [cytosol]. D-alanine transport in via proton symport (periplasm), encoded by k141_77_32 or k141_79_58.
- Meso-2,6-Diaminoheptanedioate [periplasm] + ATP [cytosol] + H2O [cytosol] → Meso-2,6-Diaminoheptanedioate [cytosol] + ADP [cytosol] + H+ [cytosol] + Phosphate [cytosol]. M-diaminopimelic acid ABC transport (periplasm), encoded by k141_265_120.
- Deoxycytidine [periplasm] + H+ [periplasm] → Deoxycytidine [cytosol] + H+ [cytosol]. Deoxycytidine transport in via proton symport (periplasm), encoded by k141_157_4 or k141_185_1.
- 2-Dehydro-3-deoxy-D-gluconate [periplasm] + H+ [periplasm] → 2-Dehydro-3-deoxy-D-gluconate [cytosol] + H+ [cytosol]. 2-dehydro-3-deoxy-D-gluconate transport via proton symport, reversible (periplasm), encoded by k141_2_58.
- Deoxyguanosine [periplasm] + H+ [periplasm] → Deoxyguanosine [cytosol] + H+ [cytosol]. Deoxyguanosine transport in via proton symport (periplasm), encoded by k141_157_4.
- Dihydroxyacetone [periplasm] ⇌ Dihydroxyacetone [cytosol]. Dihydroxyacetone transport via facilitated diffusion (periplasm), no gene assigned.
- Deoxyinosine [periplasm] + H+ [periplasm] → Deoxyinosine [cytosol] + H+ [cytosol]. Deoxyinosine transport in via proton symport (periplasm), encoded by k141_157_4.
- Deoxyribose [periplasm] + H+ [periplasm] → Deoxyribose [cytosol] + H+ [cytosol]. Deoxy D ribose transport via proton symport periplasm, encoded by k141_254_51.
- H+ [periplasm] + D-Serine [periplasm] → H+ [cytosol] + D-Serine [cytosol]. D-serine transport in via proton symport (periplasm), encoded by k141_77_32 or k141_79_58.
- Deoxyuridine [periplasm] + H+ [periplasm] → Deoxyuridine [cytosol] + H+ [cytosol]. Deoxyuridine transport in via proton symport (periplasm), encoded by k141_157_4 or k141_185_1.
- 1-deoxy-D-xylulose [periplasm] + H+ [periplasm] → 1-deoxy-D-xylulose [cytosol] + H+ [cytosol]. 1-deoxy-d-xyluose transport, no gene assigned.
- H+ [periplasm] + D-Lactate [periplasm] → H+ [cytosol] + D-Lactate [cytosol]. D-lactate transport via proton symport (periplasm), encoded by k141_121_10 or k141_184_31.
- Ethanolamine [periplasm] + H+ [periplasm] → Ethanolamine [cytosol] + H+ [cytosol]. Ethanolamine transport in via proton symport, encoded by k141_39_45.
- ATP [cytosol] + Ethanesulfonate [periplasm] + H2O [cytosol] → ADP [cytosol] + Ethanesulfonate [cytosol] + H+ [cytosol] + Phosphate [cytosol]. Ethanesulfonate transport via ABC system (periplasm), encoded by k141_58_119 or k141_89_126 or (k141_58_116 and k141_58_119) or (k141_89_125 and k141_89_126) or (k141_58_116 and k141_58_117 and k141_58_119) or (k141_89_125 and k141_89_126 and k141_89_127).
- Ethanol [periplasm] ⇌ Ethanol [cytosol]. Ethanol reversible transport via diffusion (periplasm), spontaneous (no gene).
- D-Fructose 6-phosphate [periplasm] + 2 Phosphate [cytosol] → D-Fructose 6-phosphate [cytosol] + 2 Phosphate [periplasm]. Fructose-6-phosphate transport via phosphate antiport (periplasm), encoded by k141_121_72.
- ATP [cytosol] + Butyrate (n-C4:0) [periplasm] + Coenzyme A [cytosol] + H+ [periplasm] → AMP [cytosol] + Butanoyl-CoA [cytosol] + H+ [cytosol] + Diphosphate [cytosol]. Fatty-acid--CoA ligase (butanoate transport via vectoral Co-A coupling), encoded by k141_75_22.
- 3-Methylbutanoic acid [periplasm] + ATP [cytosol] + Coenzyme A [cytosol] + H+ [periplasm] → AMP [cytosol] + H+ [cytosol] + Isovaleryl-CoA [cytosol] + Diphosphate [cytosol]. Fatty-acid--CoA ligase (isovalerate transport via vectoral Co-A coupling), encoded by k141_75_22.
- ATP [cytosol] + Coenzyme A [cytosol] + H+ [periplasm] + Pentanoate [periplasm] → AMP [cytosol] + H+ [cytosol] + Diphosphate [cytosol] + Pentanoyl-CoA [cytosol]. Fatty-acid--CoA ligase (pentanoate / valerate transport via vectoral Co-A coupling), encoded by k141_202_96 or k141_265_9 or k141_75_22.
- Flavin adenine dinucleotide oxidized [cytosol] → Flavin adenine dinucleotide oxidized [periplasm]. FAD transporter, periplasm, encoded by k141_75_8.
- Formaldehyde [periplasm] ⇌ Formaldehyde [cytosol]. Formaldehyde transport via diffusion (periplasm), spontaneous (no gene).
- Iron (Fe3+) [periplasm] + GTP [cytosol] + H2O [cytosol] → Iron (Fe3+) [cytosol] + GDP [cytosol] + H+ [cytosol] + Phosphate [cytosol]. Iron (III) transport via ABC system (GTP) (periplasm), encoded by k141_33_19.
- ATP [cytosol] + Enterochelin [cytosol] + H2O [cytosol] → ADP [cytosol] + Enterochelin [periplasm] + H+ [cytosol] + Phosphate [cytosol]. Enterochelin transport2 via ABC system periplasm, encoded by k141_58_97 or k141_89_49.
- Enterochelin [cytosol] + H+ [periplasm] → Enterochelin [periplasm] + H+ [cytosol]. Enterochelin transport (secretion), encoded by k141_45_10.
- FMN C17H19N4O9P [cytosol] → FMN C17H19N4O9P [periplasm]. FMN transporter, periplasm, encoded by k141_75_8.
- Formamide [cytosol] ⇌ Formamide [periplasm]. Formamide transport, no gene assigned.
- Fructoselysine [periplasm] + H+ [periplasm] → Fructoselysine [cytosol] + H+ [cytosol]. Fructoselysine transport via proton symport (periplasm), encoded by k141_33_57.
- D-Fructuronate [periplasm] + H+ [periplasm] → D-Fructuronate [cytosol] + H+ [cytosol]. D-fructuronate transport via proton symport, reversible (periplasm), encoded by k141_167_19.
- L-Fucose [periplasm] + H+ [periplasm] → L-Fucose [cytosol] + H+ [cytosol]. L-fucose transport via proton symport (periplasm), encoded by k141_254_51.
- Fumarate [periplasm] + 2 H+ [periplasm] → Fumarate [cytosol] + 2 H+ [cytosol]. Fumarate transport via proton symport (2 H) (periplasm), encoded by k141_88_35.
- Fumarate [periplasm] + 3 H+ [periplasm] → Fumarate [cytosol] + 3 H+ [cytosol]. Fumarate transport via proton symport (3 H) (periplasm), encoded by k141_45_41 or k141_63_5 or k141_79_134.
- ATP [cytosol] + Sn-Glycero-3-phosphocholine [periplasm] + H2O [cytosol] → ADP [cytosol] + Sn-Glycero-3-phosphocholine [cytosol] + H+ [cytosol] + Phosphate [cytosol]. Sn-glycerol-3-phosphocholine transport via ABC system (periplasm), encoded by k141_261_31 and k141_261_32 and k141_261_33 and k141_261_34.
- ATP [cytosol] + Sn-Glycero-3-phosphoethanolamine [periplasm] + H2O [cytosol] → ADP [cytosol] + Sn-Glycero-3-phosphoethanolamine [cytosol] + H+ [cytosol] + Phosphate [cytosol]. Sn-glycerol-3-phosphoethanolamine transport via ABC system (periplasm), encoded by k141_261_31 and k141_261_32 and k141_261_33 and k141_261_34.
- ATP [cytosol] + Glycerophosphoglycerol [periplasm] + H2O [cytosol] → ADP [cytosol] + Glycerophosphoglycerol [cytosol] + H+ [cytosol] + Phosphate [cytosol]. Sn-glycerol-3-phosphoglycerol transport via ABC system (periplasm), encoded by k141_261_31 and k141_261_32 and k141_261_33 and k141_261_34.
- ATP [cytosol] + Sn-Glycero-3-phospho-1-inositol [periplasm] + H2O [cytosol] → ADP [cytosol] + Sn-Glycero-3-phospho-1-inositol [cytosol] + H+ [cytosol] + Phosphate [cytosol]. Sn-glycerol-3-phosphoethanolamine transport via ABC system (periplasm), encoded by k141_261_31 and k141_261_32 and k141_261_33 and k141_261_34.
- ATP [cytosol] + Glycerophosphoserine [periplasm] + H2O [cytosol] → ADP [cytosol] + Glycerophosphoserine [cytosol] + H+ [cytosol] + Phosphate [cytosol]. Sn-glycerol-3-phosphoserine transport via ABC system (periplasm), encoded by k141_261_31 and k141_261_32 and k141_261_33 and k141_261_34.
- D-Glucose 6-phosphate [periplasm] + 2 Phosphate [cytosol] → D-Glucose 6-phosphate [cytosol] + 2 Phosphate [periplasm]. Glucose-6-phosphate transport via phosphate antiport (periplasm), encoded by k141_121_72.
- L-Galactonate [periplasm] + H+ [periplasm] → L-Galactonate [cytosol] + H+ [cytosol]. L-galactonate transport via proton symport (periplasm), encoded by k141_172_22.
- D-Galactonate [periplasm] + H+ [periplasm] → D-Galactonate [cytosol] + H+ [cytosol]. D-galactonate transport via proton symport (periplasm), encoded by k141_30_25.
- D-Galactarate [periplasm] + H+ [periplasm] → D-Galactarate [cytosol] + H+ [cytosol]. D-galactarte transport via proton symport, reversible (periplasm), encoded by k141_105_55 or k141_185_132 or k141_254_63 or k141_30_25.
- D-Galacturonate [periplasm] + H+ [periplasm] → D-Galacturonate [cytosol] + H+ [cytosol]. D-galacturonate transport via proton symport, reversible (periplasm), encoded by k141_105_26 or (k141_79_68 and k141_92_105).
- ATP [cytosol] + D-Galactose [periplasm] + H2O [cytosol] → ADP [cytosol] + D-Galactose [cytosol] + H+ [cytosol] + Phosphate [cytosol]. D-galactose transport via ABC system (periplasm) (EC 3.6.3.17), encoded by (k141_122_50 and k141_122_51 and k141_122_52) or (k141_79_40 and k141_79_41 and k141_79_43) or (k141_79_40 and k141_79_41 and k141_79_42 and k141_79_43).
- D-Galactose [periplasm] + H+ [periplasm] → D-Galactose [cytosol] + H+ [cytosol]. D-galactose transport in via proton symport (periplasm), encoded by k141_92_92.
- D-Glucosamine 6-phosphate [periplasm] + 2 Phosphate [cytosol] → D-Glucosamine 6-phosphate [cytosol] + 2 Phosphate [periplasm]. D-Glucosamine 6-phosphate transport via phosphate antiport (periplasm), encoded by k141_121_72.
- D-Gluconate [periplasm] + H+ [periplasm] → D-Gluconate [cytosol] + H+ [cytosol]. D-gluconate transport via proton symport, reversible (periplasm), encoded by k141_167_19 or k141_261_47 or k141_33_13 or k141_79_9.
- D-Glucarate [periplasm] + H+ [periplasm] → D-Glucarate [cytosol] + H+ [cytosol]. D-glucarate transport via proton symport, reversible (periplasm), encoded by k141_105_55 or k141_185_132 or k141_254_63 or k141_30_25.
- D-Glucuronate [periplasm] + H+ [periplasm] → D-Glucuronate [cytosol] + H+ [cytosol]. D-glucuronate transport via proton symport, reversible (periplasm), encoded by k141_105_26 or k141_2_58 or (k141_79_68 and k141_92_105).
- ATP [cytosol] + D-Glucose [periplasm] + H2O [cytosol] → ADP [cytosol] + D-Glucose [cytosol] + H+ [cytosol] + Phosphate [cytosol]. D-glucose transport via ABC system (periplasm) (EC 3.6.3.17), encoded by (k141_261_33 and k141_261_34) or (k141_122_50 and k141_122_51 and k141_122_52).

Subsystem: Transport, Inner Membrane